One subsystem of iOcol (maureencarey/paradigm), a genome-scale metabolic model of an organism or community that the file does not name: 38 reactions.
The model file names no subsystems; reactions are grouped by the subsystem or pathway that their identifiers have in BiGG, VMH, KEGG or MetaCyc, so a group may be only a fragment of its pathway.

1. 3-oxoacyl-[acyl-carrier-protein] reductase (n-C12:0), EC 2.3.1.-, 2.3.1.86, 1.1.1.100, 2.3.1.85
   3-Oxododecanoyl-[acyl-carrier protein] + H+ + NADPH => (R)-3-Hydroxydodecanoyl-[acyl-carrier protein] + NADP+  (cytoplasm)
   KEGG R04964; MetaNetX MNXR94942

2. 3-oxoacyl-[acyl-carrier-protein] reductase (n-C14:1), EC 1.1.1.100
   3-oxo-cis-myristol-7-eoyl-[acyl-carrier protein] + H+ + NADPH => (R)-3-hydroxy-cis-myristol-7-eoyl-[acyl-carrier protein] + NADP+  (cytoplasm)
   MetaNetX MNXR94945

3. 3-oxoacyl-[acyl-carrier-protein] reductase (n-C16:1), EC 1.1.1.100
   3-oxo-cis-palm-9-eoyl-[acyl-carrier protein] + H+ + NADPH => (R)-3-hydroxy-cis-palm-9-eoyl-[acyl-carrier protein] + NADP+  (cytoplasm)
   MetaNetX MNXR94947

4. Acyl-[acyl-carrier-protein] synthetase  (n-C18:1)
   Acyl carrier protein + ATP + Octadecenoate (n-C18:1) => AMP + Cis-octadec-11-enoyl-[acyl-carrier protein] (n-C18:1) + Diphosphate  (cytoplasm)
   MetaNetX MNXR95144

5. Acyl-[acyl-carrier-protein] synthetase  (n-C18:0), EC 6.2.1.20
   Acyl carrier protein + ATP + Octadecanoate (n-C18:0) => AMP + Octadecanoyl-ACP (n-C18:0ACP) + Diphosphate  (cytoplasm)
   MetaNetX MNXR95145

6. Acyl-[acyl-carrier-protein] synthetase  (n-C8:0), EC 6.2.1.
   Acyl carrier protein + ATP + Octanoate (n-C8:0) => AMP + Octanoyl-ACP (n-C8:0ACP) + Diphosphate  (cytoplasm)
   MetaNetX MNXR95148

7. Glucosamine-1-phosphate N-acetyltransferase, EC 2.3.1.157, 2.3.1.4
   Acetyl-CoA + D-Glucosamine 1-phosphate => N-Acetyl-D-glucosamine 1-phosphate + CoA + H+  (cytoplasm)
   MetaNetX MNXR99841

8. UDP-N-acetylglucosamine diphosphorylase, EC 2.7.7.23
   N-Acetyl-D-glucosamine 1-phosphate + H+ + UTP => Diphosphate + UDP-N-acetyl-D-glucosamine  (cytoplasm)
   MetaNetX MNXR105033

9. Mannose-1-phosphate guanylyltransferase (GDP), EC 2.7.7.22
   GDP + H+ + D-Mannose 1-phosphate => GDP-D-mannose + Phosphate  (cytoplasm)
   Rhea 12908, 12905; KEGG R00883; MetaNetX MNXR101376

10. 3-oxoacyl-[acyl-carrier-protein] reductase (n-C14:0), EC 2.3.1.-, 2.3.1.86, 1.1.1.100, 2.3.1.85
   3-Oxotetradecanoyl-[acyl-carrier protein] + H+ + NADPH => (R)-3-Hydroxytetradecanoyl-[acyl-carrier protein] + NADP+  (cytoplasm)
   KEGG R04566; MetaNetX MNXR94944

11. 3-oxoacyl-[acyl-carrier-protein] reductase (n-C8:0), EC 2.3.1.-, 2.3.1.86, 1.1.1.100, 2.3.1.85
   3-Oxooctanoyl-[acyl-carrier protein] + H+ + NADPH => (R)-3-Hydroxyoctanoyl-[acyl-carrier protein] + NADP+  (cytoplasm)
   KEGG R04536; MetaNetX MNXR94953

12. Acyl-[acyl-carrier-protein] synthetase (n-C14:0), EC 6.2.1.20
   Acyl carrier protein + ATP + Tetradecanoate (n-C14:0) => AMP + Myristoyl-ACP (n-C14:0ACP) + Diphosphate  (cytoplasm)
   MetaNetX MNXR95138

13. Acyl-[acyl-carrier-protein] synthetase  (n-C16:0), EC 6.2.1.20
   Acyl carrier protein + ATP + Hexadecanoate (n-C16:0) => AMP + Palmitoyl-ACP (n-C16:0ACP) + Diphosphate  (cytoplasm)
   MetaNetX MNXR95142

14. Acyl-[acyl-carrier-protein] synthetase  (n-C16:1)
   Acyl carrier protein + ATP + Hexadecenoate (n-C16:1) => AMP + Cis-hexadec-9-enoyl-[acyl-carrier protein] (n-C16:1) + Diphosphate  (cytoplasm)
   MetaNetX MNXR95143

15. Acyl-[acyl-carrier-protein] synthetase  (n-C12:0), EC 6.2.1.
   Acyl carrier protein + ATP + Dodecanoate (n-C12:0) => AMP + Dodecanoyl-ACP (n-C12:0ACP) + Diphosphate  (cytoplasm)
   MetaNetX MNXR95146

16. UTP-glucose-1-phosphate uridylyltransferase (irreversible), EC 2.7.7.9, 2.7.7.64
   D-Glucose 1-phosphate + H+ + UTP => Diphosphate + UDPglucose  (cytoplasm)
   Rhea 19889, 19891; KEGG R00289; MetaNetX MNXR143121

17. 3-oxoacyl-[acyl-carrier-protein] reductase (n-C12:1), EC 1.1.1.100
   3-oxo-cis-dodec-5-enoyl-[acyl-carrier protein] + H+ + NADPH => (R)-3-hydroxy-cis-dodec-5-enoyl-[acyl-carrier protein] + NADP+  (cytoplasm)
   MetaNetX MNXR94943

18. 3-oxoacyl-[acyl-carrier-protein] reductase (n-C16:0), EC 2.3.1.-, 2.3.1.86, 1.1.1.100, 2.3.1.85
   3-Oxohexadecanoyl-[acyl-carrier protein] + H+ + NADPH => R-3-hydroxypalmitoyl-[acyl-carrier protein] + NADP+  (cytoplasm)
   KEGG R04543; MetaNetX MNXR94946

19. 3-oxoacyl-[acyl-carrier-protein] reductase (n-C18:0), EC 1.1.1.100
   3-Oxooctadecanoyl-[acyl-carrier protein] + H+ + NADPH => (R)-3-Hydroxyoctadecanoyl-[acyl-carrier protein] + NADP+  (cytoplasm)
   MetaNetX MNXR94948

20. Glucose-1-phosphate thymidylyltransferase, EC 2.7.7.24
   DTTP + D-Glucose 1-phosphate + H+ => DTDPglucose + Diphosphate  (cytoplasm)
   Rhea 15227, 15225; KEGG R02328; MetaNetX MNXR99846

21. Phosphoglucosamine mutase, EC 5.4.2.10
   D-Glucosamine 1-phosphate => D-Glucosamine 6-phosphate  (cytoplasm)
   Rhea 23426, 23424; KEGG R02060; MetaNetX MNXR102526

22. 3-oxoacyl-[acyl-carrier-protein] reductase (n-C10:0), EC 2.3.1.-, 2.3.1.86, 1.1.1.100, 2.3.1.85
   3-Oxodecanoyl-[acyl-carrier protein] + H+ + NADPH => (R)-3-Hydroxydecanoyl-[acyl-carrier protein] + NADP+  (cytoplasm)
   KEGG R04534; MetaNetX MNXR94941

23. 3-oxoacyl-[acyl-carrier-protein] reductase (n-C18:1), EC 1.1.1.100
   3-oxo-cis-vacc-11-enoyl-[acyl-carrier protein] + H+ + NADPH => (R)-3-hydroxy-cis-vacc-11-enoyl-[acyl-carrier protein] + NADP+  (cytoplasm)
   MetaNetX MNXR94949

24. 3-oxoacyl-[acyl-carrier-protein] reductase (n-C4:0), EC 1.1.1.100
   Acetoacetyl-ACP + H+ + NADPH => (3R)-3-Hydroxyacyl-[acyl-carrier protein] + NADP+  (cytoplasm)
   MetaNetX MNXR94950

25. 3-oxoacyl-[acyl-carrier-protein] reductase (n-C6:0), EC 2.3.1.-, 2.3.1.86, 1.1.1.100, 2.3.1.85
   3-Oxohexanoyl-[acyl-carrier protein] + H+ + NADPH => (R)-3-Hydroxyhexanoyl-[acyl-carrier protein] + NADP+  (cytoplasm)
   KEGG R04953; MetaNetX MNXR94952

26. Acyl-[acyl-carrier-protein] synthetase  (n-C14:1), EC 6.2.1.20
   Acyl carrier protein + ATP + Tetradecenoate (n-C14:1) => AMP + Diphosphate + Cis-tetradec-7-enoyl-[acyl-carrier protein] (n-C14:1)  (cytoplasm)
   MetaNetX MNXR95141

27. Acyl-[acyl-carrier-protein] synthetase  (n-C10:0), EC 6.2.1.20
   Acyl carrier protein + ATP + Decanoate (n-C10:0) => AMP + Decanoyl-ACP (n-C10:0ACP) + Diphosphate  (cytoplasm)
   MetaNetX MNXR95147

28. Glutamine-fructose-6-phosphate transaminase, EC 2.6.1.16
   D-Fructose 6-phosphate + L-Glutamine => D-Glucosamine 6-phosphate + L-Glutamate  (cytoplasm)
   MetaNetX MNXR100107

29. Fatty-acid-CoA ligase (decanoate transport via vectoral Co-A coupling)
   ATP [cytoplasm] + CoA [cytoplasm] + Decanoate (n-C10:0) [extracellular] + H+ [extracellular] => AMP [cytoplasm] + Decanoyl-CoA (n-C10:0CoA) [cytoplasm] + H+ [cytoplasm] + Diphosphate [cytoplasm]
   MetaNetX MNXR99142

30. Fatty-acid-CoA ligase (hexadecenoate transport via vectoral Co-A coupling)
   ATP [cytoplasm] + CoA [cytoplasm] + H+ [extracellular] + Hexadecenoate (n-C16:1) [extracellular] => AMP [cytoplasm] + H+ [cytoplasm] + Hexadecenoyl-CoA (n-C16:1CoA) [cytoplasm] + Diphosphate [cytoplasm]
   MetaNetX MNXR99158

31. Fatty-acid-CoA ligase (octadecanoate transport via vectoral Co-A coupling)
   ATP [cytoplasm] + CoA [cytoplasm] + H+ [extracellular] + Octadecanoate (n-C18:0) [extracellular] => AMP [cytoplasm] + H+ [cytoplasm] + Diphosphate [cytoplasm] + Stearoyl-CoA (n-C18:0CoA) [cytoplasm]
   Rhea 51722, 51721; MetaNetX MNXR99167

32. Fatty-acid-CoA ligase (tetradecanoate transport via vectoral Co-A coupling)
   ATP [cytoplasm] + CoA [cytoplasm] + H+ [extracellular] + Tetradecanoate (n-C14:0) [extracellular] => AMP [cytoplasm] + H+ [cytoplasm] + Diphosphate [cytoplasm] + Tetradecanoyl-CoA (n-C14:0CoA) [cytoplasm]
   MetaNetX MNXR99147

33. Fatty-acid-CoA ligase (tetradecenoate transport via vectoral Co-A coupling)
   ATP [cytoplasm] + CoA [cytoplasm] + H+ [extracellular] + Tetradecenoate (n-C14:1) [extracellular] => AMP [cytoplasm] + H+ [cytoplasm] + Diphosphate [cytoplasm] + Tetradecenoyl-CoA (n-C14:1CoA) [cytoplasm]
   MetaNetX MNXR99149

34. Fatty-acid-CoA ligase (hexadecanoate transport via vectoral Co-A coupling)
   ATP [cytoplasm] + CoA [cytoplasm] + H+ [extracellular] + Hexadecanoate (n-C16:0) [extracellular] => AMP [cytoplasm] + H+ [cytoplasm] + Palmitoyl-CoA (n-C16:0CoA) [cytoplasm] + Diphosphate [cytoplasm]
   Rhea 51716, 51718; MetaNetX MNXR99155

35. Fatty-acid-CoA ligase (octadecenoate transport via vectoral Co-A coupling)
   ATP [cytoplasm] + CoA [cytoplasm] + H+ [extracellular] + Octadecenoate (n-C18:1) [extracellular] => AMP [cytoplasm] + H+ [cytoplasm] + Octadecenoyl-CoA (n-C18:1CoA) [cytoplasm] + Diphosphate [cytoplasm]
   MetaNetX MNXR99173

36. Fatty-acid-CoA ligase (hexanoate transport via vectoral Co-A coupling)
   ATP [cytoplasm] + CoA [cytoplasm] + H+ [extracellular] + Hexanoate (n-C6:0) [extracellular] => AMP [cytoplasm] + H+ [cytoplasm] + Hexanoyl-CoA (n-C6:0CoA) [cytoplasm] + Diphosphate [cytoplasm]
   MetaNetX MNXR99204

37. Fatty-acid-CoA ligase (dodecanoate transport via vectoral Co-A coupling)
   ATP [cytoplasm] + CoA [cytoplasm] + Dodecanoate (n-C12:0) [extracellular] + H+ [extracellular] => AMP [cytoplasm] + Dodecanoyl-CoA (n-C12:0CoA) [cytoplasm] + H+ [cytoplasm] + Diphosphate [cytoplasm]
   MetaNetX MNXR99144

38. Fatty-acid-CoA ligase (octanoate transport via vectoral Co-A coupling)
   ATP [cytoplasm] + CoA [cytoplasm] + H+ [extracellular] + Octanoate (n-C8:0) [extracellular] => AMP [cytoplasm] + H+ [cytoplasm] + Octanoyl-CoA (n-C8:0CoA) [cytoplasm] + Diphosphate [cytoplasm]
   Rhea 51826, 51827; MetaNetX MNXR99206

Subsystem: Cell Envelope Biosynthesis